Path2Models BMID000000142191: Galactose metabolism
Organism: Neisseria gonorrhoeae TCDC-NG08107
5 reactions and 4 genes.
The model assigns no subsystems; reactions are grouped by the KEGG pathway of their KEGG reaction, so a group may be only a fragment of its pathway. Arrows are two-way because the pipeline did not curate directions.

1. alpha-D-Glucose 1-phosphate 1,6-phosphomutase, EC 5.4.2.10, 5.4.2.2, 5.4.2.5, 5.4.2.6, 5.4.2.8
   alpha-D-glucose 6-phosphate(2-) <=> alpha-D-glucose 1-phosphate(2-)  (intracellular)
   Genes: NGTW08_0410
   KEGG R00959

2. UTP:alpha-D-glucose-1-phosphate uridylyltransferase, EC 2.7.7.9
   H(+) + diphosphate(3-) + UDP-D-glucose(2-) <=> H(+) + UTP (3-) + alpha-D-glucose 1-phosphate(2-)  (intracellular)
   Genes: NGTW08_0258
   KEGG R00289

3. ATP:alpha-D-glucose 6-phosphotransferase, EC 2.7.1.1, 2.7.1.2
   H(+) + alpha-D-glucose 6-phosphate(2-) + ADP <=> ATP + alpha-D-glucose  (intracellular)
   Genes: NGTW08_0900
   KEGG R01786

4. alpha-D-Glucose 6-phosphate phosphohydrolase, EC 3.1.3.9
   H2O + alpha-D-glucose 6-phosphate(2-) <=> phosphate + alpha-D-glucose  (intracellular)
   Genes: NGTW08_0900
   KEGG R01788

5. UDP-glucose 4-epimerase, EC 5.1.3.2
   UDP-D-glucose(2-) <=> UDP-alpha-D-galactose  (intracellular)
   Genes: NGTW08_1905
   KEGG R00291

Genes: NGTW08_0410, NGTW08_0900, NGTW08_0258, NGTW08_1905